One subsystem of B_wexlerae (DriesClose/Validation-PaRMMoSaHN), a genome-scale metabolic model of an organism or community that the file does not name: 3 reactions and 2 genes.

1. S-Adenosyl-L-methionine:caffeoyl-CoA 3-O-methyltransferase, EC 2.1.1.104
   S-Adenosyl-L-methionine + Caffeoyl-CoA <-> H+ + S-Adenosyl-homocysteine + Feruloyl-CoA  (cytosol)
   Genes: KMAKEL_15110

2. S-adenosyl-L-methionine:caffeoyl-CoA 3-O-methyltransferase, EC 2.1.1.104
   S-Adenosyl-L-methionine + 5-Hydroxyferuloyl-CoA <-> 2 H+ + S-Adenosyl-homocysteine + Sinapoyl-CoA  (cytosol)
   Genes: KMAKEL_15110

3. Ferulate:CoA ligase (AMP-forming), EC 6.2.1.34
   ATP + CoA + Ferulate -> PPi + H+ + AMP + Feruloyl-CoA  (cytosol)
   Genes: KMAKEL_13825

Genes: KMAKEL_15110, KMAKEL_13825

Subsystem: avenanthramide biosynthesis